Nucleotide metabolism - Methanoregula boonei
KEGG pathway mbn01232
Organism: Methanoregula boonei (Prokaryotes > Archaea > Methanobacteriota > Methanoregula)
Derived from the reference map by orthology, which does not show that the pathway is active here.
Class: Pathway map

## Pyrimidine ribonucleotide biosynthesis, UMP => UDP/UTP,CDP/CTP (module M00052, complete in this genome)
1. UMP <=> UDP. ATP + UMP <=> ADP + UDP (R00158, EC 2.7.4.22). Catalysed by uridylate kinase: Mboo_0760.
2. UDP <=> UTP. ATP + UDP <=> ADP + UTP (R00156, EC 2.7.4.6). Catalysed by nucleoside-diphosphate kinase: Mboo_0687.
3. UTP => CTP. ATP + UTP + Ammonia <=> ADP + Orthophosphate + CTP (R00571, EC 6.3.4.2). Catalysed by CTP synthase: Mboo_2140. Alternatively: ATP + UTP + L-Glutamine + H2O <=> ADP + Orthophosphate + CTP + L-Glutamate (R00573, EC 6.3.4.2). Catalysed by CTP synthase: Mboo_2140.
4. CTP <=> CDP. ATP + CDP <=> ADP + CTP (R00570, EC 2.7.4.6). Catalysed by nucleoside-diphosphate kinase: Mboo_0687.

## Adenine ribonucleotide biosynthesis, IMP => ADP,ATP (module M00049, complete in this genome)
1. IMP => N6-(1,2-Dicarboxyethyl)-AMP. GTP + IMP + L-Aspartate <=> GDP + Orthophosphate + N6-(1,2-Dicarboxyethyl)-AMP (R01135, EC 6.3.4.4). Catalysed by adenylosuccinate synthase: Mboo_0004.
2. N6-(1,2-Dicarboxyethyl)-AMP => AMP. N6-(1,2-Dicarboxyethyl)-AMP <=> Fumarate + AMP (R01083, EC 4.3.2.2). Catalysed by adenylosuccinate lyase: Mboo_1118.
3. AMP <=> ADP. ATP + AMP <=> 2 ADP (R00127, EC 2.7.4.3). Catalysed by adenylate kinase: Mboo_0556; adenylate kinase: Mboo_2136.
4. ADP <=> ATP. ATP + NDP <=> ADP + Nucleoside triphosphate (R00331, EC 2.7.4.6). Catalysed by nucleoside-diphosphate kinase: Mboo_0687.

## Deoxyribonucleotide biosynthesis, ADP/GDP/CDP/UDP => dATP/dGTP/dCTP/dUTP (module M00053, partly present)
1. ADP => dADP. dADP + Thioredoxin disulfide + H2O <=> Thioredoxin + ADP (R02017, EC 1.17.4.1). Catalysed by ribonucleoside-diphosphate reductase alpha chain: Mboo_0022.
2. dADP <=> dATP. ATP + dADP <=> ADP + dATP (R01137, EC 2.7.4.6). Catalysed by nucleoside-diphosphate kinase: Mboo_0687.
3. New starting compound: GDP => dGDP. dGDP + Thioredoxin disulfide + H2O <=> GDP + Thioredoxin (R02019, EC 1.17.4.1). Catalysed by ribonucleoside-diphosphate reductase alpha chain: Mboo_0022.
4. dGDP <=> dGTP. ATP + dGDP <=> ADP + dGTP (R01857, EC 2.7.4.6). Catalysed by nucleoside-diphosphate kinase: Mboo_0687.
5. New starting compound: CDP => dCDP. dCDP + Thioredoxin disulfide + H2O <=> Thioredoxin + CDP (R02024, EC 1.17.4.1). Catalysed by ribonucleoside-diphosphate reductase alpha chain: Mboo_0022.
6. dCDP <=> dCTP. ATP + dCDP <=> ADP + dCTP (R02326, EC 2.7.4.6). Catalysed by nucleoside-diphosphate kinase: Mboo_0687.
7. New starting compound: UDP <=> dUDP. dUDP + Thioredoxin disulfide + H2O <=> Thioredoxin + UDP (R02018, EC 1.17.4.1). Catalysed by ribonucleoside-diphosphate reductase alpha chain: Mboo_0022.
8. dUDP <=> dUTP. ATP + dUDP <=> ADP + dUTP (R02331, EC 2.7.4.6). Catalysed by nucleoside-diphosphate kinase: Mboo_0687.

## Pyrimidine deoxyribonucleotide biosynthesis, UDP => dTTP (module M00938, partly present)
1. UDP <=> dUDP. Reaction R02018 (Mboo_0022), as in step 7 of module M00053.
2. dUDP <=> dUTP. Reaction R02331 (Mboo_0687), as in step 8 of module M00053.
3. dUTP => dUMP. Reaction R02100. No gene is listed for this step.
4. dUMP => dTMP. dUMP + 5,10-Methylenetetrahydrofolate <=> Dihydrofolate + dTMP (R02101, EC 2.1.1.45). Catalysed by thymidylate synthase: Mboo_0521.
5. dTMP => dTDP. ATP + dTMP <=> ADP + dTDP (R02094, EC 2.7.4.9). Catalysed by dTMP kinase: Mboo_1719.
6. dTDP <=> dTTP. ATP + dTDP <=> ADP + dTTP (R02093, EC 2.7.4.6). Catalysed by nucleoside-diphosphate kinase: Mboo_0687.

## Guanine ribonucleotide biosynthesis, IMP => GDP,GTP (module M00050, partly present)
1. IMP => Xanthosine 5'-phosphate. IMP + NAD+ + H2O <=> Xanthosine 5'-phosphate + NADH + H+ (R01130, EC 1.1.1.205). Catalysed by IMP dehydrogenase: Mboo_1716.
2. Xanthosine 5'-phosphate => GMP. ATP + Xanthosine 5'-phosphate + Ammonia <=> AMP + Diphosphate + GMP (R01230, EC 6.3.5.2). Catalysed by GMP synthase (glutamine-hydrolysing): Mboo_0704, Mboo_2139. Alternatively: ATP + Xanthosine 5'-phosphate + L-Glutamine + H2O <=> AMP + Diphosphate + GMP + L-Glutamate (R01231, EC 6.3.5.2). Catalysed by GMP synthase (glutamine-hydrolysing): Mboo_0704, Mboo_2139.
3. GMP <=> GDP. Reaction R00332. No gene is listed for this step.
4. GDP <=> GTP. ATP + GDP <=> ADP + GTP (R00330, EC 2.7.4.6). Catalysed by nucleoside-diphosphate kinase: Mboo_0687.

## Further reactions
* IMP => Inosine. IMP + H2O <=> Inosine + Orthophosphate (R01126, EC 3.1.3.5). Catalysed by 5'-nucleotidase: Mboo_1086; 5'/3'-nucleotidase: Mboo_0919.
* AMP => Adenosine. AMP + H2O <=> Adenosine + Orthophosphate (R00183, EC 3.1.3.5). Catalysed by 5'-nucleotidase: Mboo_1086; 5'/3'-nucleotidase: Mboo_0919.
* GMP => Guanosine. GMP + H2O <=> Guanosine + Orthophosphate (R01227, EC 3.1.3.5). Catalysed by 5'-nucleotidase: Mboo_1086; 5'/3'-nucleotidase: Mboo_0919.
* Adenine <=> AMP. AMP + Diphosphate <=> Adenine + 5-Phospho-alpha-D-ribose 1-diphosphate (R00190, EC 2.4.2.7). Catalysed by adenine phosphoribosyltransferase: Mboo_2167.
* AMP => Adenine. AMP + Orthophosphate <=> Adenine + D-Ribose 1,5-bisphosphate (R10836, EC 2.4.2.57). Catalysed by AMP phosphorylase: Mboo_0523.
* Adenine => Hypoxanthine. Adenine + H2O <=> Hypoxanthine + Ammonia (R01244, EC 3.5.4.2). Catalysed by adenine deaminase: Mboo_1575.
* dGTP => Deoxyguanosine. dGTP + H2O <=> Deoxyguanosine + Triphosphate (R01856, EC 3.1.5.1). Catalysed by dGTPase: Mboo_1969.
* dGMP => Deoxyguanosine. dGMP + H2O <=> Deoxyguanosine + Orthophosphate (R01968, EC 3.1.3.5). Catalysed by 5'-nucleotidase: Mboo_1086; 5'/3'-nucleotidase: Mboo_0919.
* Cytosine => Uracil. Cytosine + H2O <=> Uracil + Ammonia (R00974, EC 3.5.4.1). Catalysed by cytosine/creatinine deaminase: Mboo_0945.
* UMP => Uridine. UMP + H2O <=> Uridine + Orthophosphate (R00963, EC 3.1.3.5). Catalysed by 5'-nucleotidase: Mboo_1086; 5'/3'-nucleotidase: Mboo_0919.
* UMP => Uracil. UMP + Orthophosphate <=> Uracil + D-Ribose 1,5-bisphosphate (R10838, EC 2.4.2.57). Catalysed by AMP phosphorylase: Mboo_0523.
* CMP => Cytidine. CMP + H2O <=> Cytidine + Orthophosphate (R00511, EC 3.1.3.5). Catalysed by 5'-nucleotidase: Mboo_1086; 5'/3'-nucleotidase: Mboo_0919.
* Cytidine => CMP. ATP + Cytidine <=> ADP + CMP (R00513, EC 2.7.1.213). Catalysed by nucleoside kinase: Mboo_1658.
* CMP <=> CDP. ATP + CMP <=> ADP + CDP (R00512, EC 2.7.4.25). Catalysed by CMP/dCMP kinase: Mboo_0558.
* CMP => Cytosine. CMP + Orthophosphate <=> Cytosine + D-Ribose 1,5-bisphosphate (R10837, EC 2.4.2.57). Catalysed by AMP phosphorylase: Mboo_0523.
* dCMP => dUMP. dCMP + H2O <=> dUMP + Ammonia (R01663, EC 3.5.4.12). Catalysed by dCMP deaminase: Mboo_0627.
* dUMP => dUDP. ATP + dUMP <=> ADP + dUDP (R02098, EC 2.7.4.9). Catalysed by dTMP kinase: Mboo_1719.
* dUMP => Deoxyuridine. dUMP + H2O <=> Deoxyuridine + Orthophosphate (R02102, EC 3.1.3.5). Catalysed by 5'-nucleotidase: Mboo_1086; 5'/3'-nucleotidase: Mboo_0919.
* dCMP => Deoxycytidine. dCMP + H2O <=> Deoxycytidine + Orthophosphate (R01664, EC 3.1.3.5). Catalysed by 5'-nucleotidase: Mboo_1086; 5'/3'-nucleotidase: Mboo_0919.
* dCMP <=> dCDP. ATP + dCMP <=> ADP + dCDP (R01665, EC 2.7.4.25). Catalysed by CMP/dCMP kinase: Mboo_0558.
* dCTP => dUTP. dCTP + H2O <=> dUTP + Ammonia (R02325, EC 3.5.4.13). Catalysed by dCTP deaminase: Mboo_0525, Mboo_0882.
* dTMP => Thymidine. dTMP + H2O <=> Thymidine + Orthophosphate (R01569, EC 3.1.3.5). Catalysed by 5'-nucleotidase: Mboo_1086; 5'/3'-nucleotidase: Mboo_0919.
* Inosine <=> IMP. ATP + Inosine <=> ADP + IMP (R01131, EC 2.7.1.73). Catalysed by nucleoside kinase: Mboo_1658.
* Xanthosine 5'-phosphate => Xanthosine. Xanthosine 5'-phosphate + H2O <=> Xanthosine + Orthophosphate (R02719, EC 3.1.3.5). Catalysed by 5'-nucleotidase: Mboo_1086; 5'/3'-nucleotidase: Mboo_0919.
* ATP => dATP. ATP + Formate <=> dATP + CO2 + H2O (R11634, EC 1.1.98.6). Catalysed by ribonucleoside-triphosphate reductase (formate): Mboo_1709.
* GTP => dGTP. GTP + Formate <=> dGTP + CO2 + H2O (R11633, EC 1.1.98.6). Catalysed by ribonucleoside-triphosphate reductase (formate): Mboo_1709.
* UTP => dUTP. UTP + Formate <=> dUTP + CO2 + H2O (R11635, EC 1.1.98.6). Catalysed by ribonucleoside-triphosphate reductase (formate): Mboo_1709.
* CTP => dCTP. CTP + Formate <=> dCTP + CO2 + H2O (R11636, EC 1.1.98.6). Catalysed by ribonucleoside-triphosphate reductase (formate): Mboo_1709.
* Guanosine <=> GMP. ATP + Guanosine <=> ADP + GMP (R01228, EC 2.7.1.73). Catalysed by nucleoside kinase: Mboo_1658.
* XTP => Xanthosine 5'-phosphate. XTP + H2O <=> Xanthosine 5'-phosphate + Diphosphate (R02720, EC 3.6.1.66). Catalysed by XTP/dITP diphosphohydrolase: Mboo_0239.
* dIDP <=> dITP. ATP + dIDP <=> ADP + dITP (R03530, EC 2.7.4.6). Catalysed by nucleoside-diphosphate kinase: Mboo_0687.
* dITP => 2'-Deoxyinosine 5'-phosphate. dITP + H2O <=> 2'-Deoxyinosine 5'-phosphate + Diphosphate (R03531, EC 3.6.1.66). Catalysed by XTP/dITP diphosphohydrolase: Mboo_0239.
* 2'-Deoxyinosine 5'-phosphate => Deoxyinosine. 2'-Deoxyinosine 5'-phosphate + H2O <=> Deoxyinosine + Orthophosphate (R12958, EC 3.1.3.5). Catalysed by 5'-nucleotidase: Mboo_1086; 5'/3'-nucleotidase: Mboo_0919.
* IDP <=> ITP. ATP + IDP <=> ADP + ITP (R00722, EC 2.7.4.6). Catalysed by nucleoside-diphosphate kinase: Mboo_0687.
* dAMP <=> dADP. ATP + dAMP <=> ADP + dADP (R01547, EC 2.7.4.3). Catalysed by adenylate kinase: Mboo_0556; adenylate kinase: Mboo_2136.
* dAMP => Deoxyadenosine. dAMP + H2O <=> Deoxyadenosine + Orthophosphate (R02088, EC 3.1.3.5). Catalysed by 5'-nucleotidase: Mboo_1086; 5'/3'-nucleotidase: Mboo_0919.

## Modules complete in this genome
* Adenine ribonucleotide biosynthesis, IMP => ADP,ATP (M00049)
* Pyrimidine ribonucleotide biosynthesis, UMP => UDP/UTP,CDP/CTP (M00052)
